A KEGG organism pathway
Organism: Prosthecochloris sp. CIB 2401 (Prokaryotes > Bacteria > Chlorobiota > Prosthecochloris)
Projected from a reference pathway through KEGG orthologs, so not all of it need apply to this organism.

## Reaction sequence 1
(1) Sedoheptulose 7-phosphate <=> D-glycero-beta-D-manno-Heptose 7-phosphate (R05645, EC 5.3.1.28). Catalysed by D-sedoheptulose 7-phosphate isomerase: gmhA1 (Ptc2401_00236).
(2) D-glycero-beta-D-manno-Heptose 7-phosphate => D-glycero-beta-D-manno-Heptose 1,7-bisphosphate. ATP + D-glycero-beta-D-manno-Heptose 7-phosphate <=> ADP + D-glycero-beta-D-manno-Heptose 1,7-bisphosphate (R05646, EC 2.7.1.167). Catalysed by D-glycero-beta-D-manno-heptose-7-phosphate kinase: hldE_2 (Ptc2401_01074).
(3) D-glycero-beta-D-manno-Heptose 1,7-bisphosphate => D-glycero-beta-D-manno-Heptose 1-phosphate. D-glycero-beta-D-manno-Heptose 1,7-bisphosphate + H2O <=> D-glycero-beta-D-manno-Heptose 1-phosphate + Orthophosphate (R05647, EC 3.1.3.82). Catalysed by D-glycero-D-manno-heptose 1,7-bisphosphate phosphatase: gmhB (Ptc2401_02075).
(4) D-glycero-beta-D-manno-Heptose 1-phosphate => ADP-D-glycero-beta-D-manno-heptose. ATP + D-glycero-beta-D-manno-Heptose 1-phosphate <=> Diphosphate + ADP-D-glycero-beta-D-manno-heptose (R05644, EC 2.7.7.70). Catalysed by D-glycero-beta-D-manno-heptose 1-phosphate adenylyltransferase: hldE_1 (Ptc2401_00323).
(5) ADP-D-glycero-beta-D-manno-heptose <=> ADP-L-glycero-beta-D-manno-heptose (R05176, EC 5.1.3.20). Catalysed by ADP-L-glycero-D-manno-heptose 6-epimerase: hldD (Ptc2401_00768).

## Reaction sequence 2
(1) D-Glucose 1-phosphate => dTDP-glucose. dTTP + D-Glucose 1-phosphate <=> Diphosphate + dTDP-glucose (R02328, EC 2.7.7.24). Catalysed by glucose-1-phosphate thymidylyltransferase: rmlA1_1 (Ptc2401_00804), gtaB (Ptc2401_01479), rmlA1_2 (Ptc2401_01871).
(2) dTDP-glucose => dTDP-4-oxo-6-deoxy-D-glucose. dTDP-glucose <=> dTDP-4-oxo-6-deoxy-D-glucose + H2O (R06513, EC 4.2.1.46). Catalysed by dTDP-glucose 4,6-dehydratase: rfbB_1 (Ptc2401_00805), rfbB_2 (Ptc2401_01868).
(3) dTDP-4-oxo-6-deoxy-D-glucose <=> dTDP-4-dehydro-beta-L-rhamnose (R06514, EC 5.1.3.13). Catalysed by dTDP-4-dehydrorhamnose 3,5-epimerase: rfbC (Ptc2401_01870).
(4) dTDP-4-dehydro-beta-L-rhamnose => dTDP-L-rhamnose. dTDP-L-rhamnose + NADP+ <=> dTDP-4-dehydro-beta-L-rhamnose + NADPH + H+ (R02777, EC 1.1.1.133). Catalysed by dTDP-4-dehydrorhamnose reductase: rfbD (Ptc2401_01869).

## Reaction sequence 3
(1) D-Fructose 6-phosphate <=> D-Mannose 6-phosphate. D-Mannose 6-phosphate <=> D-Fructose 6-phosphate (R00772, EC 5.3.1.8). Catalysed by mannose-1-phosphate guanylyltransferase / mannose-6-phosphate isomerase: algA (Ptc2401_01872).
(2) D-Mannose 6-phosphate <=> D-Mannose 1-phosphate (R01818, EC 5.4.2.8). Catalysed by phosphomannomutase: algC (Ptc2401_00403).
(3) D-Mannose 1-phosphate => GDP-mannose. GTP + D-Mannose 1-phosphate <=> Diphosphate + GDP-mannose (R00885, EC 2.7.7.13). Catalysed by mannose-1-phosphate guanylyltransferase: rfbF (Ptc2401_00209); mannose-1-phosphate guanylyltransferase: rfbM (Ptc2401_02087); mannose-1-phosphate guanylyltransferase / mannose-6-phosphate isomerase: algA.

## Reaction sequence 4
(1) GDP-mannose => GDP-4-dehydro-6-deoxy-D-mannose. GDP-mannose <=> GDP-4-dehydro-6-deoxy-D-mannose + H2O (R00888, EC 4.2.1.47). Catalysed by GDPmannose 4,6-dehydratase: gmd (Ptc2401_00827).
(2) GDP-4-dehydro-6-deoxy-D-mannose => GDP-L-fucose. GDP-L-fucose + NADP+ <=> GDP-4-dehydro-6-deoxy-D-mannose + NADPH + H+ (R05692, EC 1.1.1.271). Catalysed by GDP-L-fucose synthase: fcl (Ptc2401_00825).

## Reaction sequence 5
(1) UDP-glucose => UDP-glucuronate. UDP-glucose + H2O + 2 NAD+ <=> UDP-glucuronate + 2 NADH + 2 H+ (R00286, EC 1.1.1.22). Catalysed by UDPglucose 6-dehydrogenase: tuaD (Ptc2401_01064).
(2) UDP-glucuronate <=> UDP-D-galacturonate (R01385, EC 5.1.3.6). Catalysed by UDP-glucuronate 4-epimerase: Ptc2401_00689.

## Reaction sequence 6
(1) UDP-N-acetyl-alpha-D-glucosamine <=> UDP-N-acetyl-D-mannosamine (R00420, EC 5.1.3.14). Catalysed by UDP-N-acetylglucosamine 2-epimerase (non-hydrolysing): wecB_2 (Ptc2401_00330), wecB_3 (Ptc2401_01385).
(2) UDP-N-acetyl-D-mannosamine => UDP-N-acetyl-D-mannosaminouronate. UDP-N-acetyl-D-mannosamine + 2 NAD+ + H2O <=> UDP-N-acetyl-D-mannosaminouronate + 2 NADH + 2 H+ (R03317, EC 1.1.1.336). Catalysed by UDP-N-acetyl-D-mannosaminuronic acid dehydrogenase: wbpA_2 (Ptc2401_01386).

## Reaction sequence 7 (genes listed for only part of it)
(1) D-Fructose 6-phosphate => D-Glucosamine 6-phosphate. L-Glutamine + D-Fructose 6-phosphate <=> L-Glutamate + D-Glucosamine 6-phosphate (R00768, EC 2.6.1.16). Catalysed by glutamine---fructose-6-phosphate transaminase (isomerizing): glmS_1 (Ptc2401_00081), glmS_3 (Ptc2401_01384).
(2) D-Glucosamine 6-phosphate => alpha-D-Glucosamine 1-phosphate. Reaction R02060. No gene is listed for this step.
(3) alpha-D-Glucosamine 1-phosphate => N-Acetyl-alpha-D-glucosamine 1-phosphate. Reaction R05332. No gene is listed for this step.
(4) N-Acetyl-alpha-D-glucosamine 1-phosphate => UDP-N-acetyl-alpha-D-glucosamine. UTP + N-Acetyl-alpha-D-glucosamine 1-phosphate <=> Diphosphate + UDP-N-acetyl-alpha-D-glucosamine (R00416, EC 2.7.7.23). Catalysed by UDP-N-acetylglucosamine pyrophosphorylase: glmU (Ptc2401_00394).
(5) UDP-N-acetyl-alpha-D-glucosamine => UDP-N-acetyl-3-(1-carboxyvinyl)-D-glucosamine. Phosphoenolpyruvate + UDP-N-acetyl-alpha-D-glucosamine <=> UDP-N-acetyl-3-(1-carboxyvinyl)-D-glucosamine + Orthophosphate (R00660, EC 2.5.1.7). Catalysed by UDP-N-acetylglucosamine 1-carboxyvinyltransferase: murA (Ptc2401_01630).
(6) UDP-N-acetyl-3-(1-carboxyvinyl)-D-glucosamine => UDP-N-acetylmuramate. UDP-N-acetylmuramate + NAD+ <=> UDP-N-acetyl-3-(1-carboxyvinyl)-D-glucosamine + NADH + H+ (R03191, EC 1.3.1.98). Catalysed by UDP-N-acetylmuramate dehydrogenase: murB (Ptc2401_02275). Alternatively: UDP-N-acetylmuramate + NADP+ <=> UDP-N-acetyl-3-(1-carboxyvinyl)-D-glucosamine + NADPH + H+ (R03192, EC 1.3.1.98). Catalysed by UDP-N-acetylmuramate dehydrogenase: murB.

## Reaction sequence 8 (genes listed for only part of it)
(1) D-Ribulose 5-phosphate => D-Arabinose 5-phosphate. Reaction R01530. No gene is listed for this step.
(2) D-Arabinose 5-phosphate => 3-Deoxy-D-manno-octulosonate 8-phosphate. 3-Deoxy-D-manno-octulosonate 8-phosphate + Orthophosphate <=> Phosphoenolpyruvate + D-Arabinose 5-phosphate + H2O (R03254, EC 2.5.1.55). Catalysed by 2-dehydro-3-deoxyphosphooctonate aldolase (KDO 8-P synthase): kdsA (Ptc2401_02185).
(3) 3-Deoxy-D-manno-octulosonate 8-phosphate => 3-Deoxy-D-manno-octulosonate. 3-Deoxy-D-manno-octulosonate 8-phosphate + H2O <=> 3-Deoxy-D-manno-octulosonate + Orthophosphate (R03350, EC 3.1.3.45). Catalysed by 3-deoxy-D-manno-octulosonate 8-phosphate phosphatase (KDO 8-P phosphatase): Ptc2401_01005, kdsC (Ptc2401_02184).
(4) 3-Deoxy-D-manno-octulosonate => CMP-3-deoxy-D-manno-octulosonate. CTP + 3-Deoxy-D-manno-octulosonate <=> Diphosphate + CMP-3-deoxy-D-manno-octulosonate (R03351, EC 2.7.7.38). Catalysed by 3-deoxy-manno-octulosonate cytidylyltransferase (CMP-KDO synthetase): kdsB (Ptc2401_00353), kpsU (Ptc2401_01955).

## Reaction sequence 9 (genes listed for only part of it)
(1) alpha-D-Glucose => alpha-D-Glucose 6-phosphate. ATP + alpha-D-Glucose <=> ADP + alpha-D-Glucose 6-phosphate (R01786, EC 2.7.1.2). Catalysed by glucokinase: glcK (Ptc2401_02071).
(2) alpha-D-Glucose 6-phosphate => D-Glucose 1-phosphate. D-Glucose 1-phosphate <=> alpha-D-Glucose 6-phosphate (R00959, EC 5.4.2.2). Catalysed by phosphoglucomutase: pgm (Ptc2401_00993).
(3) D-Glucose 1-phosphate => UDP-glucose. Reaction R00289. No gene is listed for this step.

## Reaction sequence 10 (genes listed for only part of it)
(1) dTDP-4-oxo-6-deoxy-D-glucose => dTDP-3,4-dioxo-2,6-dideoxy-D-glucose. dTDP-4-oxo-6-deoxy-D-glucose <=> dTDP-3,4-dioxo-2,6-dideoxy-D-glucose + H2O (R05518, EC 4.2.1.159). Catalysed by dTDP-4-dehydro-6-deoxy-alpha-D-glucopyranose 2,3-dehydratase: Ptc2401_00807.
(2) dTDP-3,4-dioxo-2,6-dideoxy-D-glucose => dTDP-4-oxo-2,6-dideoxy-D-glucose. dTDP-3,4-dioxo-2,6-dideoxy-D-glucose + NADPH + H+ <=> dTDP-4-oxo-2,6-dideoxy-D-glucose + NADP+ (R05526, EC 1.1.1.384). Catalysed by dTDP-3,4-didehydro-2,6-dideoxy-alpha-D-glucose 3-reductase: afr (Ptc2401_00808).
(3) dTDP-4-oxo-2,6-dideoxy-D-glucose => dTDP-4-oxo-2,6-dideoxy-L-mannose. Reaction R08597. No gene is listed for this step.
(4) dTDP-4-oxo-2,6-dideoxy-L-mannose => dTDP-L-olivose. Reaction R06434. No gene is listed for this step.

## Reaction sequence 11 (genes listed for only part of it)
(1) UDP-N-acetyl-alpha-D-glucosamine => N-Acetyl-D-mannosamine. UDP-N-acetyl-alpha-D-glucosamine + H2O <=> N-Acetyl-D-mannosamine + UDP (R00414, EC 3.2.1.183). Catalysed by UDP-N-acetylglucosamine 2-epimerase (hydrolysing): siaA (Ptc2401_00367).
(2) N-Acetyl-D-mannosamine => N-Acetylneuraminate. N-Acetylneuraminate + Orthophosphate <=> N-Acetyl-D-mannosamine + Phosphoenolpyruvate + H2O (R01804, EC 2.5.1.56). Catalysed by N-acetylneuraminate synthase: spsE (Ptc2401_00368).
(3) N-Acetylneuraminate <=> CMP-N-acetylneuraminate. Reaction R01117. No gene is listed for this step.

## Reaction sequence 12 (genes listed for only part of it)
(1) Sedoheptulose 7-phosphate <=> D-glycero-alpha-D-manno-Heptose 7-phosphate (R09769, EC 5.3.1.28). Catalysed by D-sedoheptulose 7-phosphate isomerase: gmhA1.
(2) D-glycero-alpha-D-manno-Heptose 7-phosphate => D-glycero-alpha-D-manno-Heptose 1,7-bisphosphate. Reaction R09770. No gene is listed for this step.
(3) D-glycero-alpha-D-manno-Heptose 1,7-bisphosphate => D-glycero-alpha-D-manno-Heptose 1-phosphate. D-glycero-alpha-D-manno-Heptose 1,7-bisphosphate + H2O <=> D-glycero-alpha-D-manno-Heptose 1-phosphate + Orthophosphate (R09771, EC 3.1.3.83). Catalysed by D-glycero-D-manno-heptose 1,7-bisphosphate phosphatase: gmhB.
(4) D-glycero-alpha-D-manno-Heptose 1-phosphate => GDP-D-glycero-alpha-D-manno-heptose. Reaction R09772. No gene is listed for this step.

## Reaction sequence 13 (genes listed for only part of it)
(1) UDP-N-acetyl-alpha-D-glucosamine => UDP-N-acetyl-2-amino-2-deoxy-D-glucuronate. UDP-N-acetyl-alpha-D-glucosamine + 2 NAD+ + H2O <=> UDP-N-acetyl-2-amino-2-deoxy-D-glucuronate + 2 NADH + 2 H+ (R00421, EC 1.1.1.136). Catalysed by UDP-N-acetyl-D-glucosamine/UDP-N-acetyl-D-galactosamine dehydrogenase: wbpA_1 (Ptc2401_00361).
(2) UDP-N-acetyl-2-amino-2-deoxy-D-glucuronate <=> UDP-N-acetyl-D-galactosaminuronic acid. Reaction R08706. No gene is listed for this step.
(3) From the substrate of step 1: UDP-N-acetyl-alpha-D-glucosamine <=> UDP-N-acetyl-D-galactosamine. Reaction R00418. No gene is listed for this step.
(4) UDP-N-acetyl-D-galactosamine => UDP-N-acetyl-D-galactosaminuronic acid. UDP-N-acetyl-D-galactosamine + 2 NAD+ + H2O <=> UDP-N-acetyl-D-galactosaminuronic acid + 2 NADH + 2 H+ (R06894, EC 1.1.1.-). Catalysed by UDP-N-acetyl-D-glucosamine/UDP-N-acetyl-D-galactosamine dehydrogenase: wbpA_1.

## Reaction sequence 14 (genes listed for only part of it)
(1) UDP-N-acetyl-alpha-D-glucosamine => UDP-2-acetamido-4-dehydro-2,6-dideoxyglucose. Reaction R10266. No gene is listed for this step.
(2) UDP-2-acetamido-4-dehydro-2,6-dideoxyglucose => UDP-2-acetamido-2,6-dideoxy-alpha-D-glucose. UDP-2-acetamido-4-dehydro-2,6-dideoxyglucose + NADPH + H+ <=> UDP-2-acetamido-2,6-dideoxy-alpha-D-glucose + NADP+ (R12556, EC 1.1.1.426). Catalysed by UDP-N-acetyl-alpha-D-quinovosamine dehydrogenase: Ptc2401_00338. Alternatively: UDP-2-acetamido-4-dehydro-2,6-dideoxyglucose + NADH + H+ <=> UDP-2-acetamido-2,6-dideoxy-alpha-D-glucose + NAD+ (R12760, EC 1.1.1.426). Catalysed by UDP-N-acetyl-alpha-D-quinovosamine dehydrogenase: Ptc2401_00338.

## Further reactions
  N-Acetyl-D-mannosamine 6-phosphate => N-Acetylneuraminate 9-phosphate. N-Acetylneuraminate 9-phosphate + Orthophosphate <=> N-Acetyl-D-mannosamine 6-phosphate + Phosphoenolpyruvate + H2O (R04435, EC 2.5.1.56). Catalysed by N-acetylneuraminate synthase: spsE.
  N-Acetylmuramate => N-Acetylmuramic acid alpha-1-phosphate. N-Acetylmuramate + ATP <=> N-Acetylmuramic acid alpha-1-phosphate + ADP (R11024, EC 2.7.1.221). Catalysed by N-acetylmuramate 1-kinase: Ptc2401_00210.
  UDP-glucose <=> UDP-alpha-D-galactose (R00291, EC 5.1.3.2). Catalysed by UDP-glucose 4-epimerase: galE_2 (Ptc2401_02265).
  alpha-D-Glucose 6-phosphate <=> D-Fructose 6-phosphate (R13199, EC 5.3.1.9). Catalysed by glucose-6-phosphate isomerase: pgi (Ptc2401_01293).
  N-Acetyl-D-glucosamine => N-Acetyl-alpha-D-glucosamine 1-phosphate. N-Acetyl-D-glucosamine + ATP <=> N-Acetyl-alpha-D-glucosamine 1-phosphate + ADP (R08968, EC 2.7.1.162, 2.7.1.-). Catalysed by N-acetylmuramate 1-kinase: Ptc2401_00210.

This pathway is Biosynthesis of nucleotide sugars - Prosthecochloris sp. CIB 2401.
KEGG pathway proc01250
Class: Pathway map

## Modules complete in this genome
  ADP-LDmanHep biosynthesis, sedoheptulose-7P => ADP-LDmanHep (M00064)
  dTDP-L-Rha biosynthesis, Glc-1P => dTDP-L-Rha (M00793)
  GDP-L-Fuc biosynthesis, GDP-Man => GDP-L-Fuc (M01016)
  UDP-GlcA/GalA biosynthesis, UDP-Glc => UDP-GlcA => UDP-GalA (M00999)
  UDP-ManNAcA biosynthesis, UDP-GlcNAc => UDP-ManNAcA (M01014)
  GDP-Man biosynthesis, Fru-6P => GDP-Man (M01000)
